One subsystem of AGORA2 Streptococcus pneumoniae GA41565, a genome-scale metabolic model of Streptococcus pneumoniae GA41565, version 2.01: 12 reactions and 11 genes.

reaction | equation | compartment | EC | gene rule | PMID
aspartate kinase, irreversible | L-aspartate + ATP -> 4-Phospho-L-aspartate + ADP | cytosol | - | 760814.3.397.peg | -
aspartate-semialdehyde dehydrogenase | L-Aspartate 4-semialdehyde + NADP+ + phosphate <-> 4-Phospho-L-aspartate + H+ + NADPH | cytosol | 1.2.1.11 | 760814.3.970_2.peg | -
Choline sulfate sulfohydrolase | Choline sulfate + H2O -> Choline + H+ + sulfate | cytosol | 3.1.6.6 | CN07_RS12175 | -
homoserine dehydrogenase (NADH) | L-homoserine + NAD+ <-> L-Aspartate 4-semialdehyde + H+ + NADH | cytosol | 1.1.1.3 | 760814.3.1336.peg | -
homoserine dehydrogenase (NADPH) | L-homoserine + NADP+ <-> L-Aspartate 4-semialdehyde + H+ + NADPH | cytosol | 1.1.1.3 | 760814.3.1336.peg | -
homoserine kinase | ATP + L-homoserine -> ADP + H+ + O-phosphonato-L-homoserine(2-) | cytosol | 2.7.1.39 | 760814.3.1335_6.peg | -
Threonine Synthase | H2O + O-phosphonato-L-homoserine(2-) -> phosphate + L-threonine | cytosol | 4.2.3.1 | 760814.3.2111.peg | -
L-Threonine Deaminase | L-threonine -> 2-Oxobutanoate + Ammonium | cytosol | 4.3.1.19 | 760814.3.431_1.peg | -
3-Phospho-D-glycerateNAD+ 2-oxidoreductase | 3-Phospho-D-glycerate + NAD+ <-> 3-phosphonatooxypyruvate(3-) + H+ + NADH | cytosol | 1.1.1.95 | - | -
Phosphoserine Transaminase | 3-phosphonatooxypyruvate(3-) + L-glutamate -> 2-Oxoglutarate + O-Phospho-L-serine | cytosol | 2.6.1.52 | - | -
Phosphoserine Phosphatase (L-Serine) | H2O + O-Phospho-L-serine -> phosphate + L-serine | cytosol | 3.1.3.3 | 760814.3.1080_4.peg or 760814.3.1081_4.peg or 760814.3.1298_4.peg | -
Glycine Hydroxymethyltransferase, Reversible | L-serine + 5,6,7,8-Tetrahydrofolate <-> Glycine + H2O + 5,10-Methylenetetrahydrofolate | cytosol | 2.1.2.1 | 760814.3.979.peg | -

Subsystem: Glycine, serine, alanine, and threonine metabolism